output_orthofinder_from_ec042 (PaulineGHG/aucomana): TCA cycle V (2-oxoglutarate synthase)
Organism: an organism or community that the file does not name
8 reactions and 13 genes.

- (S)-malate <=> H2O + fumarate in the cytosol. fumarate hydratase class I, aerobic, encoded by (ECIAI1_1662) or (ECIAI1_1663) or (ECIAI1_4352).
- an electron-transfer quinone + succinate <=> an electron-transfer quinol + fumarate in the cytosol. fumarate reductase, encoded by (ECIAI1_4390) or (ECIAI1_4391).
- (S)-malate + NAD+ <=> oxaloacetate + NADH + H+ in the cytosol. NAD-dependent malic enzyme, encoded by (ECIAI1_3378) or (ECIAI1_1483).
- acetyl-CoA + H2O + oxaloacetate => citrate + coenzyme A + H+ in the cytosol. citrate synthase, encoded by ECIAI1_0694.
- citrate <=> cis-aconitate + H2O in the cytosol. aconitate hydratase 1 (citrate hydro-lyase 1), encoded by (ECIAI1_0116) or (ECIAI1_1299) or (ECIAI1_0741).
- cis-aconitate + H2O <=> D-threo-isocitrate in the cytosol. cis-aconitate hydratase, encoded by (ECIAI1_0116) or (ECIAI1_1299) or (ECIAI1_0741).
- D-threo-isocitrate + NADP+ <=> 2-oxoglutarate + CO2 + NADPH in the cytosol. isocitrate dehydrogenase [NADP], encoded by ECIAI1_1174.
- succinate + coenzyme A + ATP <=> succinyl-CoA + ADP + phosphate in the cytosol. succinyl-CoA synthetase beta chain, encoded by ECIAI1_0701.

Genes: ECIAI1_0116, ECIAI1_1299, ECIAI1_0741, ECIAI1_0694, ECIAI1_1662, ECIAI1_1663, ECIAI1_4352, ECIAI1_1174, ECIAI1_3378, ECIAI1_1483, ECIAI1_4390, ECIAI1_4391, ECIAI1_0701